Phenylalanine, tyrosine and tryptophan biosynthesis - Aquimarina sp. AD10
KEGG pathway aqd00400
Organism: Aquimarina sp. AD10 (Prokaryotes > Bacteria > Bacteroidota > Aquimarina)
Projected from a reference pathway through KEGG orthologs, so not all of it need apply to this organism.
Only part of this genome's gene assignments is listed here.
Class: Metabolism > Amino acid metabolism

## Tryptophan biosynthesis, chorismate => tryptophan (module M00023, complete in this genome)
(1) Chorismate => Anthranilate. Chorismate + Ammonia <=> Anthranilate + Pyruvate + H2O (R00985, EC 4.1.3.27). Catalysed by anthranilate synthase component I: D1816_23560; anthranilate synthase component II: D1816_23555. Alternatively: Chorismate + L-Glutamine <=> Anthranilate + Pyruvate + L-Glutamate (R00986, EC 4.1.3.27). Catalysed by anthranilate synthase component I: D1816_23560; anthranilate synthase component II: D1816_23555.
(2) Anthranilate <=> N-(5-Phospho-D-ribosyl)anthranilate. N-(5-Phospho-D-ribosyl)anthranilate + Diphosphate <=> Anthranilate + 5-Phospho-alpha-D-ribose 1-diphosphate (R01073, EC 2.4.2.18). Catalysed by anthranilate phosphoribosyltransferase: trpD (D1816_23550).
(3) N-(5-Phospho-D-ribosyl)anthranilate <=> 1-(2-Carboxyphenylamino)-1-deoxy-D-ribulose 5-phosphate. Reaction R03509.
(4) 1-(2-Carboxyphenylamino)-1-deoxy-D-ribulose 5-phosphate <=> Indoleglycerol phosphate. 1-(2-Carboxyphenylamino)-1-deoxy-D-ribulose 5-phosphate <=> Indoleglycerol phosphate + CO2 + H2O (R03508, EC 4.1.1.48). Catalysed by indole-3-glycerol phosphate synthase: trpC (D1816_23545).
(5) Indoleglycerol phosphate <=> L-Tryptophan. L-Serine + Indoleglycerol phosphate <=> L-Tryptophan + D-Glyceraldehyde 3-phosphate + H2O (R02722, EC 4.2.1.20). Catalysed by tryptophan synthase beta chain: trpB (D1816_23530).

## Further reactions
2-Dehydro-3-deoxy-D-arabino-heptonate 7-phosphate => 3-Dehydroquinate. 2-Dehydro-3-deoxy-D-arabino-heptonate 7-phosphate <=> 3-Dehydroquinate + Orthophosphate (R03083, EC 4.2.3.4). Catalysed by 3-dehydroquinate synthase: aroB (D1816_05525).
3-Dehydroquinate <=> 3-Dehydroshikimate. 3-Dehydroquinate <=> 3-Dehydroshikimate + H2O (R03084, EC 4.2.1.10). Catalysed by 3-dehydroquinate dehydratase II: aroQ (D1816_04940).
Chorismate <=> Prephenate (R01715, EC 5.4.99.5). Catalysed by chorismate mutase: D1816_11700.
Phenylpyruvate <=> L-Phenylalanine. L-Phenylalanine + 2-Oxoglutarate <=> Phenylpyruvate + L-Glutamate (R00694, EC 2.6.1.9). Catalysed by histidinol-phosphate aminotransferase: hisC (D1816_05355).
3-(4-Hydroxyphenyl)pyruvate <=> L-Tyrosine. L-Tyrosine + 2-Oxoglutarate <=> 3-(4-Hydroxyphenyl)pyruvate + L-Glutamate (R00734, EC 2.6.1.9). Catalysed by histidinol-phosphate aminotransferase: hisC.
Indoleglycerol phosphate <=> Indole. Indoleglycerol phosphate <=> Indole + D-Glyceraldehyde 3-phosphate (R02340, EC 4.2.1.20). Catalysed by tryptophan synthase beta chain: trpB.
Indole => L-Tryptophan. L-Serine + Indole <=> L-Tryptophan + H2O (R00674, EC 4.2.1.20). Catalysed by tryptophan synthase beta chain: trpB.

## Modules complete in this genome
Tryptophan biosynthesis, chorismate => tryptophan (M00023)
